One subsystem of 1170318.3 (emmamglass/ProbioticsAndWomensHealth), a genome-scale metabolic model of Cutibacterium avidum 44067: 7 reactions and 18 genes.
The model file names no subsystems; reactions are grouped by the subsystem or pathway that their identifiers have in BiGG, VMH, KEGG or MetaCyc, so a group may be only a fragment of its pathway.
The model names genes by KEGG entries, such as pra:PALO_08685. These are probably homologs, not this organism's own genes.

- Selenocysteine + O-Phosphorylhomoserine <-> Selenocystathionine + Phosphate in the cytosol. O-phosphorylhomoserine phosphate-lyase (adding selenocysteine) (EC 2.5.1.48), encoded by pra:PALO_08685.
- H2O + Selenocystathionine <-> NH3 + Pyruvate + Selenohomocysteine in the cytosol. Selenocystathionine L-homocysteine-lyase (deaminating) (EC 4.4.1.8), encoded by tez:BKM78_06195 or pra:PALO_11410.
- 5-Methyltetrahydropteroyltri-L-glutamate + Selenohomocysteine <-> Tetrahydropteroyltri-L-glutamate + Selenomethionine in the cytosol. 5-methyltetrahydropteroyltri-L-glutamate:L-selenohomocysteine Se-methyltransferase (EC 2.1.1.13, 2.1.1.14), encoded by daa:AKL17_2636 or pra:PALO_04960.
- Selenate + ATP <-> PPi + Adenylylselenate in the cytosol. ATP:selenate adenylyltransferase (EC 2.7.7.4), encoded by nio:NITINOP_1277 or aol:S58_11700 or brk:CWS35_01960 or ndk:I601_1780 or rop:ROP_09870 or dvn:HQ394_03370.
- Selenite + 3 NADPH + 4 H+ <-> 3 H2O + 3 NADP + Selenide in the cytosol. Hydrogen selenide:NADP+ oxidoreductase (EC 1.8.1.-, 1.8.1.9), encoded by tac:Ta0984 or tfa:BW733_11380 or rha:RHA1_ro11234 or pra:PALO_10745 or sync:CB0101_05815 or nad:NCTC11293_04798.
- H2O + ATP + Selenide <-> Selenophosphate + Phosphate + AMP + H+ in the cytosol. Selenide,Water Dikinase (EC 2.7.9.3), encoded by mbs:MRBBS_2005.
- Methylselenic acid + 2 NADPH + 3 H+ <-> Methaneselenol + 2 H2O + 2 NADP in the cytosol. methaneselenol:NADP+ oxidoreductase (EC 1.8.1.9), encoded by tac:Ta0984 or tfa:BW733_11380 or rha:RHA1_ro11234 or pra:PALO_10745 or sync:CB0101_05815 or nad:NCTC11293_04798.

Subsystem: Selenocompound metabolism